2015_11_23_fitted_model (marichards/methanococcus): genome-scale metabolic model of an organism or community that the file does not name
File 2015_11_23_fitted_model.mat in the GitHub repository marichards/methanococcus.
M_maripaludis_probanno.xml

The model has 694 reactions, 711 metabolites and 540 genes. Metabolites by compartment: cytosol 658, extracellular space 53.

Subsystems (reactions, genes):
- Exchange: 57, 0
- Transport: 45, 71
- Reactions with no subsystem: 36, 27
- Glycerolipid and Glycerophospholipid Metabolism (Bacteria): 30, 5
- Coenzyme B12 Biosynthesis: 27, 19
- Protein Degradation: 19, 2
- Coenzyme B Biosynthesis: 17, 4
- Tetrahydromethanopterin Biosynthesis: 16, 7
- Methanogenesis: 14, 100
- Amino Acid Biosynthesis: 13, 10
- Fatty Acid Biosynthesis: 13, 1
- Archaellin Synthesis: 13, 14
- De Novo Purine Biosynthesis: 12, 12
- Glycolysis and Gluconeogenesis: 12, 9
- Methionine Biosynthesis: 10, 7
- Histidine Biosynthesis: 10, 12
- Teichoic and Lipoteichoic Acids Biosynthesis: 10, 1
- Unsaturated Fatty Acid Biosynthesis; Biotin Biosynthesis: 10, 1
- Arginine Biosynthesis: 9, 8
- Chorismate Synthesis: 9, 8
- NAD/NADP Cofactor Biosynthesis: 9, 6
- Purine Conversions: 9, 6
- Coenzyme A Biosynthesis: 9, 7
- Archaeal Lipids: 9, 6
- Pyrimidine Conversions: 9, 7
- Coenzyme F420 Biosynthesis: 9, 7
- Methylglyoxal Metabolism: 9, 3
- Riboflavin, FMN, and FAD Metabolism: 8, 4
- Branched Chain Amino Acid Biosynthesis: 8, 6
- Heme and Siroheme Biosynthesis: 8, 9
- Tryptophan Synthesis: 8, 7
- Purine Conversions; Pyrimidine Conversions: 8, 1
- De Novo Pyrimidine Synthesis: 7, 11
- Lysine Biosynthesis DAP Pathway: 7, 6
- Isoprenoid Biosynthesis; Archaeal Lipids: 7, 6
- Menaquinone and Phylloquinone Biosynthesis: 7, 0
- Methanofuran Biosynthesis: 7, 6
- Peptidoglycan Biosynthesis: 6, 4
- Folate Biosynthesis: 6, 3
- Thiamin Biosynthesis: 6, 4
- Selenocysteine metabolism: 6, 4
- Coenzyme M Biosynthesis: 5, 5
- Coenzyme A Biosynthesis; Branched Chain Amino Acid Biosynthesis: 5, 2
- Coenzyme F430 Biosynthesis: 5, 0
- Pentose Phosphate Pathway: 4, 4
- Ribonucleotide Reduction: 4, 1
- Methionine Salvage: 4, 4
- Biotin Biosynthesis: 4, 4
- TCA Cycle: 4, 9
- Polyprenyl Diphosphate Biosynthesis: 4, 1
- Glutamine/Glutamate/Aspartate/Asparagine Biosynthesis: 3, 5
- Protein Acetylation and Deacetylation in Bacteria: 3, 1
- Sialic Acid Metabolism: 3, 3
- Ubiquionine Biosynthesis: 3, 2
- Pyruvate Metabolism II: Acetyl-CoA, Acetogenesis from Pyruvate: 3, 2
- Polyamine Metabolism: 2, 2
- Threonine and Homoserine Biosynthesis: 2, 1
- N-Linked Glycosylation in Bacteria: 2, 1
- Phenylalanine and Tyrosine Branches from Chorismate: 2, 3
- Branched Chain Amino Acid Degradation Regulons: 2, 2
- dTDP-Rhamnose Synthesis: 2, 2
- Threonine Degradation; Glycine Biosynthesis: 2, 0
- KDO2-Lipid A Biosynthesis: 2, 2
- Glutathione Biosynthesis: 2, 2
- Glycolysis: 2, 1
- Glycolate, Glyoxylate Interconversions: 2, 0
- Purine conversions: 2, 1
- Protocatechuate branch of beta-ketoadipate pathway: 1, 2
- Glyoxylate Bypass: 1, 1
- Lysine Degradation: 1, 1
- Serine Biosynthesis: 1, 2
- Selenocysteine Metabolism: 1, 1
- Creatine and Creatinine Degradation: 1, 1
- Ribosome LSU (Bacteria): 1, 18
- Acetoin, Butanediol Metabolism: 1, 1
- Formaldehyde Assimilation: Ribulose Monophosphate Pathway: 1, 1
- DNA-Replication: 1, 7
- Alanine Biosynthesis: 1, 1
- Folate Biosynthesis; Pentose Phosphate Pathway: 1, 1
- Valine, Leucine, and Isoleucine Biosynthesis: 1, 1
- Pyridoxin(Vitamin B6) Biosynthesis: 1, 2
- tRNA Modification (Bacteria); rRNA Modification (Bacteria): 1, 1
- Glycine Reductase, Sarcosine Reductase, and Betaine Reductase: 1, 2
- Branched Chain Amino Acid Biosynthesis; Acetoin, Butanediol Metabolism: 1, 2
- tRNA Modification (Bacteria): 1, 2
- Nitrogen Fixation: 1, 6
- Methionine Degradation: 1, 2
- Pyruvate Alanine Serine Interconversions: 1, 1
- Sphingolipid Biosynthesis; Biotin Biosynthesis: 1, 1
- Pentose Phosphate Pathway; De Novo Purine Biosynthesis: 1, 1
- Pyruvate:Ferredoxin Oxidoreductase: 1, 6
- Sucrose Metabolism; Teichuronic Acid Biosynthesis: 1, 1
- tRNA Aminoacylation; Heme and Siroheme Biosynthesis: 1, 1
- cAMP Signaling in Bacteria; Purine Conversions: 1, 1
- Folate Biosynthesis; Tryptophan Synthesis: 1, 1
- L-Fucose Utilization: 1, 1
- HMG CoA Synthesis: 1, 1
- Histidine Biosynthesis; Purine Conversions: 1, 1
- cAMP Signaling in Bacteria: 1, 2
- Methionine Biosynthesis/Degradation: 1, 1
- Lysine Biosynthesis DAP Pathway; Threonine and Homoserine Biosynthesis: 1, 1
- Branched Chain Amino Acid Synthesis; Acetoin, Butanediol Metabolism: 1, 2
- Peptidoglycan Biosynthesis; Amino Acid Biosynthesis: 1, 1
- Glycolysis and Gluconeogenesis; Theronine and Homoserine Biosynthesis: 1, 3
- Glycogen Metabolism: 1, 1
- Thioredoxin-disulfide Reductase; Pyrimidine Conversions: 1, 1
- Sucrose Metabolism: 1, 1
- Peptide Methionine Sufoxide Reductase: 1, 1
- Lysine Biosynthesis; Threonine and Homoserine Biosynthesis: 1, 1
- Glycine and Serine Utilization: 1, 1
- Isoprenoid Biosynthesis: 1, 1
- Mannose Metabolism: 1, 2
- Succinate Dehydrogenase: 1, 2
- Coenzyme B12 Synthesis: 1, 1
- Glycine and Serine Utilization; Serine Biosynthesis: 1, 2
- HPr Catabolite Repression System: 1, 1
- Polyamine Metabnolism; Arginine and Ornithine Degradation: 1, 1
- Non-Growth Associated Maintenance: 1, 0
- Hydroxyaromatic Decarboxylase Family: 1, 2
- Sulfate Assimilation: 1, 1
- Glycine and Serine Utilization; Serine Biosynthesis; Pyridoxin Biosynthesis: 1, 1
- Glutathione: Biosynthesis and gamma-Glutamyl Cycle: 1, 0
- Chorismate Synthesis; Phenylalanine Synthesis: 1, 0
- CO2 Uptake, Carboxysome: 1, 2
- LOS Core Oligosaccharide Biosynthesis: 1, 3
- Inorganic Sulfur Assimilation: 1, 0
- Glycine and Serine Utilization; Threonine Degradation; Glycine Biosynthesis: 1, 1
- Polyamine Metabolism; Arginine and Ornithine Degradation: 1, 0
- Glutathione: Redox Cycle: 1, 1
- LOS core oligosaccharide biosynthesis: 1, 1
- Triacylglycerol Metabolism: 1, 1
- Coenzyme B12 Biosynthesis; Heme and Siroheme Biosynthesis: 1, 1
- Threonine Degradation; Arginine and Ornithine Degradation: 1, 0
- Pyruvate Metabolism I: Anaplerotic Reactions, PEP: 1, 2
- Formate Hydrogenase: 1, 1
- Arginine and Ornithine Degradation: 1, 1
- Tryptophan Catabolism; Pyruvate Metabolism II: Acetyl-CoA, Acetogenesis from Pyruvate: 1, 1
- Sulfur Assimilation: 1, 1
- Serine-Glyoxylate Cycle: 1, 0

Biomass reaction GramNegativeBiomass auto biomass: 0.246697 L-Arginine [cytosol] + 0.00309647 CoA [cytosol] + 0.127801 L-Methionine [cytosol] + 35.5403 H2O [cytosol] + 0.427934 L-Alanine [cytosol] + 0.211073 L-Threonine [cytosol] + 0.00309647 NADP [cytosol] + 0.00309647 Mg [cytosol] + 0.00309647 NAD [cytosol] + 0.00309647 Riboflavin [cytosol] + 114.578 ATP [cytosol] + 0.200831 L-Aspartate [cytosol] + 0.50987 Glycine [cytosol] + 0.285438 L-Lysine [cytosol] + 0.179456 L-Serine [cytosol] + 0.00309647 Siroheme [cytosol] + 0.00309647 Fe2+ [cytosol] + 0.0841036 CTP [cytosol] + 0.135407 GTP [cytosol] + 0.00309647 Putrescine [cytosol] + 0.00309647 Spermidine [cytosol] + 0.219088 L-Glutamate [cytosol] + 0.219088 L-Glutamine [cytosol] + 0.0214393 dATP [cytosol] + 0.0761465 L-Cysteine [cytosol] + 0.0214393 TTP [cytosol] + 0.375389 L-Leucine [cytosol] + 0.00309647 K+ [cytosol] + 0.00309647 S-Adenosyl-L-methionine [cytosol] + Protein biosynthesis [cytosol] + 0.0908319 UTP [cytosol] + 0.120677 L-Tyrosine [cytosol] + DNA replication [cytosol] + 0.00309647 Co2+ [cytosol] + 0.200831 L-Asparagine [cytosol] + 0.0030965 H4MPT [cytosol] + 0.0030965 CoM [cytosol] + 0.00309647 FAD [cytosol] + 0.0472019 L-Tryptophan [cytosol] + 0.0106076 dCTP [cytosol] + 0.00309647 Pyridoxal phosphate [cytosol] + 0.184355 L-Proline [cytosol] + 0.00309647 TPP [cytosol] + 0.0030965 HTP [cytosol] + 0.0030965 Methanofuran [cytosol] + RNA transcription [cytosol] + 0.0030965 Coenzyme F420 [cytosol] + 0.241799 L-Isoleucine [cytosol] + 0.154519 L-Phenylalanine [cytosol] + 0.0106076 dGTP [cytosol] + 0.0792636 L-Histidine [cytosol] + 0.00309647 Cl- [cytosol] + 0.352233 L-Valine [cytosol] + 0.00309647 fe3 [cytosol] + 0.00309647 GSH [cytosol] + 0.00309647 Ca2+ [cytosol] + 0.00309647 Calomide [cytosol] + 0.00309647 ACP [cytosol] + 0.0030965 Factor F430 [cytosol] + 0.0030965 Coenzyme_F420-3[c0] [cytosol] + 0.0030965 Molybdenum [cytosol] + 0.0030965 Archaellin[e0] [extracellular space] + 0.0030965 Selenoprotein [cytosol] + 0.0030965 Saturated_CDP-archaeol[c0] [cytosol] + 0.0030965 Saturated_Archaetidylserine[c0] [cytosol] => 114.578 H+ [cytosol] + 114.578 Phosphate [cytosol] + 114.578 ADP [cytosol] + 0.484612 PPi [cytosol] + 0.00309647 Dimethylbenzimidazole [cytosol] + 0.00309647 apo-ACP [cytosol] + Biomass [cytosol] + 0.00309647 Cobinamide [cytosol]